Cardiolipin Biosynthesis CL(i-13:0/i-15:0/i-15:0/i-20:0) (SMP0058039, PW058964)

Organism: Homo sapiens
Category: Disease

Description
Cardiolipin (CL) is an important component of the inner mitochondrial membrane where it constitutes about 20% of the total lipid composition. It is essential for the optimal function of numerous enzymes that are involved in mitochondrial energy metabolism. (Wikipedia) Cardiolipin biosynthesis occurs mainly in the mitochondria, but there also exists an alternative synthesis route for CDP-diacylglycerol that takes place in the endoplasmic reticulum. This second route may supplement this pathway. All membrane-localized enzymes are coloured dark green in the image. First, dihydroxyacetone phosphate (or glycerone phosphate) from glycolysis is used by the cytosolic enzyme glycerol-3-phosphate dehydrogenase [NAD(+)] to synthesize sn-glycerol 3-phosphate. Second, the mitochondrial outer membrane enzyme glycerol-3-phosphate acyltransferase esterifies an acyl-group to the sn-1 position of sn-glycerol 3-phosphate to form 1-acyl-sn-glycerol 3-phosphate (lysophosphatidic acid or LPA). Third, the enzyme 1-acyl-sn-glycerol-3-phosphate acyltransferase converts LPA into phosphatidic acid (PA or 1,2-diacyl-sn-glycerol 3-phosphate) by esterifying an acyl-group to the sn-2 position of the glycerol backbone. PA is then transferred to the inner mitochondrial membrane to continue cardiolipin synthesis. Fourth, magnesium-dependent phosphatidate cytidylyltransferase catalyzes the conversion of PA into CDP-diacylglycerol. Fifth, CDP-diacylglycerol--glycerol-3-phosphate 3-phosphatidyltransferase synthesizes phosphatidylglycerophosphate (PGP). Sixth, phosphatidylglycerophosphatase and protein-tyrosine phosphatase dephosphorylates PGP to form phosphatidylglycerol (PG). Last, cardiolipin synthase catalyzes the synthesis of cardiolipin by transferring a phosphatidyl group from a second CDP-diacylglycerol to PG. It requires a divalent metal cation cofactor. Newly synthesized cardiolipins undergo remodeling, a process carried out by the enzyme tafazzin. A mutated tafazzin gene disrupts this post-synthetic remodeling and causes Barth syndrome (BTHS), an X-linked human disease (PMID: 16973164). BTHS patients seem to lack acyl specificity and consequently, many potential cardiolipin species can exist (PMID: 16226238).

Reactions
1. NADH + Dihydroxyacetone phosphate + Hydrogen Ion => NAD + Glycerol 3-phosphate; enzyme: Glycerol-3-phosphate dehydrogenase [NAD(+)], cytoplasmic (GPD1)
2. Isotridecanoyl-CoA + Glycerol 3-phosphate => Coenzyme A + LPA(i-13:0/0:0); enzyme: Glycerol-3-phosphate acyltransferase 1, mitochondrial (GPAM)
3. LPA(i-13:0/0:0) + Isopentadecanoyl-CoA => Coenzyme A + PA(i-13:0/i-15:0); enzyme: 1-acyl-sn-glycerol-3-phosphate acyltransferase epsilon (AGPAT5)
4. PA(i-13:0/i-15:0) + Cytidine triphosphate => CDP-DG(i-13:0/i-15:0) + Pyrophosphate; enzyme: Phosphatidate cytidylyltransferase 2 (CDS2); EC 2.7.7.41
5. CDP-DG(i-13:0/i-15:0) + Glycerol 3-phosphate => Cytidine monophosphate + PGP(i-13:0/i-15:0); enzyme: CDP-diacylglycerol--glycerol-3-phosphate 3-phosphatidyltransferase, mitochondrial (PGS1); EC 2.7.8.5
6. Water + PGP(i-13:0/i-15:0) => PG(i-13:0/i-15:0) + Phosphate; enzyme: Phosphatidylglycerophosphatase and protein-tyrosine phosphatase 1 (PTPMT1)
7. PG(i-13:0/i-15:0) + CDP-DG(i-15:0/i-20:0) => Cytidine monophosphate + CL(i-13:0/i-15:0/i-15:0/i-20:0); enzyme: Cardiolipin synthase (CRLS1)

Linked pathways
Glycolysis via Dihydroxyacetone phosphate

Proteins
Phosphatidate cytidylyltransferase 2 (CDS2, O95674); Cardiolipin synthase (CRLS1, Q9UJA2); CDP-diacylglycerol--glycerol-3-phosphate 3-phosphatidyltransferase, mitochondrial (PGS1, Q32NB8); Glycerol-3-phosphate acyltransferase 1, mitochondrial (GPAM, Q9HCL2); Glycerol-3-phosphate dehydrogenase [NAD(+)], cytoplasmic (GPD1, P21695); Phosphatidylglycerophosphatase and protein-tyrosine phosphatase 1 (PTPMT1, Q8WUK0); 1-acyl-sn-glycerol-3-phosphate acyltransferase epsilon (AGPAT5, Q9NUQ2)

Metabolites
CDP-DG(i-13:0/i-15:0); CDP-DG(i-15:0/i-20:0); CL(i-13:0/i-15:0/i-15:0/i-20:0); Coenzyme A; Cytidine monophosphate; Cytidine triphosphate; Dihydroxyacetone phosphate; Glycerol 3-phosphate; Hydrogen Ion; Isopentadecanoyl-CoA; Isotridecanoyl-CoA; LPA(i-13:0/0:0); NAD; NADH; PA(i-13:0/i-15:0); PG(i-13:0/i-15:0); PGP(i-13:0/i-15:0); Phosphate; Pyrophosphate; Water

References
PMID 16678169, PMID 21173190, PMID 22409430, PMID 18238778, PMID 16460752, PMID 24549054, PMID 7772607, PMID 14702039, PMID 17974005